One subsystem of Hyphomicrobium-nitrativorans (paromita98/RECONSTRUCTION-OF-GENOME-SCALE-METABOLIC-MODEL), a genome-scale metabolic model of Hyphomicrobium nitrativorans: 9 reactions and 1 gene.

reaction | equation | compartment | EC | gene rule | PMID
L-Arginine amidinohydrolase | H2O + L-Arginine → Ornithine + Urea | cytosol | 3.5.3.1 | - | -
L-Ornithine:2-oxo-acid aminotransferase | 2-Oxoglutarate + Ornithine ⇌ L-Glutamate + L-Glutamate5-semialdehyde | cytosol | 2.6.1.13 | - | -
L-glutamate 5-semialdehyde dehydratase (spontaneous) | L-Glutamate5-semialdehyde → H+ + H2O + 1-Pyrroline-5-carboxylate | cytosol | - | - | -
L-Proline:NAD+ 5-oxidoreductase | 2 H+ + NADH + 1-Pyrroline-5-carboxylate → NAD + L-Proline | cytosol | 1.5.1.2 | - | -
proline oxidase | L-Proline + Ubiquinone-8 → H+ + 1-Pyrroline-5-carboxylate + Ubiquinol-8 | cytosol | 1.5.5.2 | NC_022997_1_3136307_3133275 | -
L-Proline:NADP+ 5-oxidoreductase | 2 H+ + NADPH + 1-Pyrroline-5-carboxylate → NADP + L-Proline | cytosol | 1.5.1.2 | - | -
L-ornithine:2-oxoglutarate aminotransferase | 2-Oxoglutarate + Ornithine → H+ + H2O + L-Glutamate + 3,4-Dihydro-2H-Pyrrole-2-carboxylate | cytosol | 2.6.1.13 | - | -
trans-4-Hydroxy-L-proline:NAD+ 5-oxidoreductase | NAD + trans-4-Hydroxy-L-proline → 2 H+ + NADH + 3-Hydroxy-L-1-pyrroline-5-carboxylate | cytosol | 1.5.1.2 | - | -
trans-4-Hydroxy-L-proline:NADP+ 5-oxidoreductase | NADP + trans-4-Hydroxy-L-proline → 2 H+ + NADPH + 3-Hydroxy-L-1-pyrroline-5-carboxylate | cytosol | 1.5.1.2 | - | -

Subsystem: L-arginine degradation VI (arginase 2 pathway)